A KEGG organism pathway
Organism: Cellulophaga lytica DSM 7489 (Prokaryotes > Bacteria > Bacteroidota > Cellulophaga)
Genes are placed on KEGG's reference pathway by orthology. The organism may not use every step.

[Reaction sequence 1]
Step 1: D-Fructose 6-phosphate <=> D-Mannose 6-phosphate. D-Mannose 6-phosphate <=> D-Fructose 6-phosphate (R00772, EC 5.3.1.8). Catalysed by mannose-6-phosphate isomerase: Celly_0511.
Step 2: D-Mannose 6-phosphate <=> D-Mannose 1-phosphate (R01818, EC 5.4.2.8). Catalysed by phosphomannomutase: Celly_2816.
Step 3: D-Mannose 1-phosphate => GDP-mannose. GTP + D-Mannose 1-phosphate <=> Diphosphate + GDP-mannose (R00885, EC 2.7.7.13). Catalysed by mannose-1-phosphate guanylyltransferase: Celly_2076.

[Reaction sequence 2]
Step 1: GDP-mannose => GDP-4-dehydro-6-deoxy-D-mannose. GDP-mannose <=> GDP-4-dehydro-6-deoxy-D-mannose + H2O (R00888, EC 4.2.1.47). Catalysed by GDPmannose 4,6-dehydratase: Celly_2619.
Step 2: GDP-4-dehydro-6-deoxy-D-mannose => GDP-L-fucose. GDP-L-fucose + NADP+ <=> GDP-4-dehydro-6-deoxy-D-mannose + NADPH + H+ (R05692, EC 1.1.1.271). Catalysed by GDP-L-fucose synthase: Celly_2620.

[Further reactions]
- D-Fructose => D-Fructose 6-phosphate. ATP + D-Fructose <=> ADP + D-Fructose 6-phosphate (R00760, EC 2.7.1.4). Catalysed by fructokinase: Celly_2886.
- D-Fructose 6-phosphate => D-Fructose 1,6-bisphosphate. ATP + D-Fructose 6-phosphate <=> ADP + D-Fructose 1,6-bisphosphate (R00756, EC 2.7.1.11). Catalysed by 6-phosphofructokinase 1: Celly_2597.
- D-Fructose 1,6-bisphosphate => D-Fructose 6-phosphate. D-Fructose 1,6-bisphosphate + H2O <=> D-Fructose 6-phosphate + Orthophosphate (R00762, EC 3.1.3.11). Catalysed by fructose-1,6-bisphosphatase I: Celly_1749.
- D-Fructose 1,6-bisphosphate <=> D-Glyceraldehyde 3-phosphate. D-Fructose 1,6-bisphosphate <=> Glycerone phosphate + D-Glyceraldehyde 3-phosphate (R01068, EC 4.1.2.13). Catalysed by fructose-bisphosphate aldolase, class II: Celly_0650.
- D-Glyceraldehyde 3-phosphate <=> Glycerone phosphate (R01015, EC 5.3.1.1). Catalysed by triosephosphate isomerase (TIM): Celly_2325.
- D-Fructose 1-phosphate <=> Glycerone phosphate + D-Glyceraldehyde (R02568, EC 4.1.2.13). Catalysed by fructose-bisphosphate aldolase, class II: Celly_0650.
- (Alginate)n <=> Oligouronide with 4-deoxy-alpha-L-erythro-hex-4-enopyranuronosyl group (R03706, EC 4.2.2.3). Catalysed by poly(beta-D-mannuronate) lyase: Celly_0294.
- alpha-D-Glucose <=> D-Fructose (R00878, EC 5.3.1.5). Catalysed by xylose isomerase: Celly_3093.
- D-Allose 6-phosphate <=> D-Allulose 6-phosphate (R09030, EC 5.3.1.6). Catalysed by ribose 5-phosphate isomerase B: Celly_1312.
- L-Fucono-1,5-lactone => L-Fuconate. L-Fucono-1,5-lactone + H2O <=> L-Fuconate (R10689, EC 3.1.1.120). Catalysed by L-fucono-1,5-lactonase: Celly_0418.
- beta-L-Fucopyranose => L-Fucono-1,5-lactone. beta-L-Fucopyranose + NADP+ <=> L-Fucono-1,5-lactone + NADPH + H+ (R13105, EC 1.1.1.435). Catalysed by L-fucose dehydrogenase: Celly_0417.
- Mannitol <=> D-Fructose. Mannitol + NAD+ <=> D-Fructose + NADH + H+ (R00868, EC 1.1.1.67). Catalysed by mannitol 2-dehydrogenase: Celly_2885.

[Other genes on the map]
- Celly_0415: protein of unknown function DUF718 [K29028; EC 5.1.3.29]

This pathway is Fructose and mannose metabolism - Cellulophaga lytica DSM 7489.
KEGG pathway cly00051
Class: Metabolism > Carbohydrate metabolism

[Modules complete in this genome]
- GDP-L-Fuc biosynthesis, GDP-Man => GDP-L-Fuc (M01016)
- GDP-Man biosynthesis, Fru-6P => GDP-Man (M01000)
